One subsystem of Model Exported from COBRA Toolbox (emilpaulitz/PCM), a genome-scale metabolic model of an organism or community that the file does not name: 4 reactions.

- alpha-Ketoglutarate, 2-Oxoglutarate + L-Ornithine + H+, proton + 0.447731 prot_standard → Glutamate + L-glutamic in the chloroplast. L-ornithine:2-oxo-acid aminotransferase (EC 2.6.1.13), no gene assigned. Rhea 25160, 25161; KEGG R00667; MetaNetX MNXR102220. Evidence and GPR from Uniprot or BRENDA
- Glutamate + L-glutamic + 0.447731 prot_standard → alpha-Ketoglutarate, 2-Oxoglutarate + L-Ornithine + H+, proton in the chloroplast. L-ornithine:2-oxo-acid aminotransferase (reversible) (EC 2.6.1.13), no gene assigned. Rhea 25160, 25161; KEGG R00667; MetaNetX MNXR102220. Evidence and GPR from Uniprot or BRENDA
- H2O, water + H+, proton + (S)-1-pyrroline-5-carboxylate → L-glutamic in the chloroplast. (spontaneous) (reversible), no gene assigned. Rhea 28234, 28235; KEGG R03314; MetaNetX MNXR153703.
- L-glutamic → H2O, water + H+, proton + (S)-1-pyrroline-5-carboxylate in the chloroplast. (spontaneous), no gene assigned. Rhea 28234, 28235; KEGG R03314; MetaNetX MNXR153703.

Subsystem: MetaCyc:L-proline biosynthesis III (from L-ornithine)